One subsystem of AGORA2 Campylobacter coli Z156, a genome-scale metabolic model of Campylobacter coli Z156, version 2.01: 10 reactions and 10 genes.

1. NAD Kinase, EC 2.7.1.23
   ATP + NAD+ => ADP + H+ + NADP+  (cytosol)
   Genes: CCO99_RS04890
   Rhea 18632; KEGG R00104; MetaNetX MNXR101882

2. NAD kinase (dTTP), EC 2.7.1.23
   dTTP + NAD+ => dTDP + H+ + NADP+  (cytosol)
   Genes: CCO99_RS04890
   MetaNetX MNXR94325

3. nicotinamide-nucleotide adenylyltransferase, EC 2.7.7.1, 2.7.7.18
   ATP + H+ + NMN => NAD+ + Diphosphate  (cytosol)
   Genes: CCO99_RS07830
   Rhea 21363; KEGG R00137; MetaNetX MNXR95841

4. NMN phosphatase, EC 3.1.3.2
   ADP + H+ + NMN => ATP + N-Ribosylnicotinamide  (cytosol)
   Genes: CCO99_RS06720
   MetaNetX MNXR4644

5. nicotinamidase, EC 3.5.1.19
   H2O + Nicotinamide => Nicotinate + Ammonium  (cytosol)
   Genes: CCO99_RS05790
   MetaNetX MNXR83458

6. NAPRTase, EC 2.4.2.11
   H+ + Nicotinate + 5-Phospho-alpha-D-ribose 1-diphosphate => Nicotinate D-ribonucleotide + Diphosphate  (cytosol)
   Genes: CCO99_RS03065 or FOC43_RS00735 or WP_002781883.1
   MetaNetX MNXR101910

7. Nicotinate-Nucleotide Adenylyltransferase, EC 2.7.7.1, 2.7.7.18
   ATP + H+ + Nicotinate D-ribonucleotide => Deamino-NAD+ + Diphosphate  (cytosol)
   Genes: 887313.3.181_4.peg
   Rhea 22863; KEGG R03005; MetaNetX MNXR101978

8. NAD synthase (nh3), EC 6.3.1.5, 6.3.5.1
   ATP + Deamino-NAD+ + Ammonium => AMP + H+ + NAD+ + Diphosphate  (cytosol)
   Genes: 887313.3.1724.peg
   Rhea 21191; KEGG R00189; MetaNetX MNXR101897

9. NAD Synthase (Glutamine-Hydrolysing), EC 6.3.5.1
   ATP + Deamino-NAD+ + L-glutamine + H2O => AMP + L-glutamate + H+ + NAD+ + Diphosphate  (cytosol)
   Genes: purS
   Rhea 24387; KEGG R00257; MetaNetX MNXR97678

10. Nicotinate-nucleotide dimethylbenzimidazole phosphoribosyltransferase, EC 2.4.2.21
   5,6-Dimethylbenzimidazole + Nicotinate D-ribonucleotide => N1-(5-Phospho-alpha-D-ribosyl)-5,6-dimethylbenzimidazole + H+ + Nicotinate  (cytosol)
   MetaNetX MNXR3837

Subsystem: NAD metabolism